EMBL GEMs Delftia acidovorans SPH 1: Transport, Inner Membrane (part 2 of 2)
Organism: Delftia acidovorans SPH 1
193 reactions and 127 genes.
The model file names no subsystems; reactions are grouped by the subsystem or pathway that their identifiers have in BiGG, VMH, KEGG or MetaCyc, so a group may be only a fragment of its pathway.

- H+ [periplasm] + L-Leucine [periplasm] <-> H+ [cytosol] + L-Leucine [cytosol]. L-leucine reversible transport via proton symport (periplasm), encoded by WP_012207158.1.
- H+ [periplasm] + L-Lactate [periplasm] <-> H+ [cytosol] + L-Lactate [cytosol]. L-lactate reversible transport via proton symport (periplasm), encoded by WP_012205182.1 or WP_012207093.1.
- 2 H+ [periplasm] + D-Malate [periplasm] -> 2 H+ [cytosol] + D-Malate [cytosol]. D-Malate transport via proton symport (2 H) (periplasm), encoded by WP_012204771.1.
- 2 H+ [periplasm] + L-Malate [periplasm] -> 2 H+ [cytosol] + L-Malate [cytosol]. Malate transport via proton symport (2 H) (periplasm), encoded by WP_012204771.1.
- Methanol [periplasm] <-> Methanol [cytosol]. Methanol reversible transport via diffusion (periplasm), spontaneous (no gene).
- ATP [cytosol] + H2O [cytosol] + Methanesulfonate [periplasm] -> ADP [cytosol] + H+ [cytosol] + Methanesulfonate [cytosol] + Phosphate [cytosol]. Methanesulfonate transport via ABC system (periplasm), encoded by (WP_012202086.1 and WP_034398995.1 and WP_043782966.1) or (WP_012206220.1 and WP_012206436.1 and WP_012206438.1) or (WP_012206435.1 and WP_012206436.1 and WP_012206438.1) or (WP_012206435.1 and WP_012206436.1 and WP_012206439.1) or (WP_012206436.1 and WP_012206438.1 and WP_012207417.1).
- ATP [cytosol] + H2O [cytosol] + Nitrate [periplasm] -> ADP [cytosol] + H+ [cytosol] + Nitrate [cytosol] + Phosphate [cytosol]. Nitrate transport via ABC system (periplasm) (EC 3.6.3.26), encoded by WP_012204295.1 and WP_085929088.1.
- H+ [periplasm] + Nitrate [periplasm] -> H+ [cytosol] + Nitrate [cytosol]. Nitrate transport in via proton symport (periplasm), encoded by WP_012203038.1.
- 2 H+ [periplasm] + Oxaloacetate [periplasm] -> 2 H+ [cytosol] + Oxaloacetate [cytosol]. Oxaloacetate transport via proton symport 2 H  periplasm, encoded by WP_012204688.1 or WP_012204771.1.
- 2 H+ [periplasm] + Orotate [periplasm] -> 2 H+ [cytosol] + Orotate [cytosol]. Orotate transport via proton symport (2 H) (periplasm), encoded by WP_012204771.1.
- Formate [cytosol] + Oxalate [periplasm] <-> Oxalate [cytosol] + Formate [periplasm]. Oxalate:Formate antiporter (periplasm), no gene assigned.
- ATP [cytosol] + H2O [cytosol] + 1,2-didodecanoyl-sn-glycerol 3-phosphate [cytosol] -> ADP [cytosol] + H+ [cytosol] + Phosphate [cytosol] + 1,2-didodecanoyl-sn-glycerol 3-phosphate [periplasm]. Phosphatidate transport via ABC system (n-C12:0, periplasm), encoded by WP_012205231.1 or WP_012207505.1.
- ATP [cytosol] + H2O [cytosol] + 1,2-ditetradecanoyl-sn-glycerol 3-phosphate [cytosol] -> ADP [cytosol] + H+ [cytosol] + Phosphate [cytosol] + 1,2-ditetradecanoyl-sn-glycerol 3-phosphate [periplasm]. Phosphatidate transport via ABC system (n-C14:0, periplasm), encoded by WP_012205231.1 or WP_012207505.1.
- ATP [cytosol] + H2O [cytosol] + 1,2-ditetradec-7-enoyl-sn-glycerol 3-phosphate [cytosol] -> ADP [cytosol] + H+ [cytosol] + Phosphate [cytosol] + 1,2-ditetradec-7-enoyl-sn-glycerol 3-phosphate [periplasm]. Phosphatidate transport via ABC system (n-C14:1, periplasm), encoded by WP_012205231.1 or WP_012207505.1.
- ATP [cytosol] + H2O [cytosol] + 1,2-dihexadecanoyl-sn-glycerol 3-phosphate [cytosol] -> ADP [cytosol] + H+ [cytosol] + Phosphate [cytosol] + 1,2-dihexadecanoyl-sn-glycerol 3-phosphate [periplasm]. Phosphatidate transport via ABC system (n-C16:0, periplasm), encoded by WP_012205231.1 or WP_012207505.1.
- ATP [cytosol] + H2O [cytosol] + 1,2-dihexadec-9-enoyl-sn-glycerol 3-phosphate [cytosol] -> ADP [cytosol] + H+ [cytosol] + Phosphate [cytosol] + 1,2-dihexadec-9-enoyl-sn-glycerol 3-phosphate [periplasm]. Phosphatidate transport via ABC system (n-C16:1, periplasm), encoded by WP_012205231.1 or WP_012207505.1.
- ATP [cytosol] + H2O [cytosol] + 1,2-dioctadecanoyl-sn-glycerol 3-phosphate [cytosol] -> ADP [cytosol] + H+ [cytosol] + Phosphate [cytosol] + 1,2-dioctadecanoyl-sn-glycerol 3-phosphate [periplasm]. Phosphatidate transport via ABC system (n-C18:0, periplasm), encoded by WP_012205231.1 or WP_012207505.1.
- ATP [cytosol] + H2O [cytosol] + 1,2-dioctadec-11-enoyl-sn-glycerol 3-phosphate [cytosol] -> ADP [cytosol] + H+ [cytosol] + Phosphate [cytosol] + 1,2-dioctadec-11-enoyl-sn-glycerol 3-phosphate [periplasm]. Phosphatidate transport via ABC system (n-C18:1, periplasm), encoded by WP_012205231.1 or WP_012207505.1.
- Sodium [periplasm] + Phenylacetic acid [periplasm] <-> Sodium [cytosol] + Phenylacetic acid [cytosol]. Phenylacetic acid transport via sodium symport MSF, encoded by WP_012207754.1.
- ATP [cytosol] + H2O [cytosol] + Phosphatidylethanolamine (didodecanoyl, n-C12:0) [cytosol] -> ADP [cytosol] + H+ [cytosol] + Phosphate [cytosol] + Phosphatidylethanolamine (didodecanoyl, n-C12:0) [periplasm]. Phosphatidylethanolamine transport via ABC system (n-C12:0, periplasm), encoded by WP_012205231.1 or WP_012207505.1.
- ATP [cytosol] + H2O [cytosol] + Phosphatidylethanolamine (ditetradecanoyl, n-C14:0) [cytosol] -> ADP [cytosol] + H+ [cytosol] + Phosphate [cytosol] + Phosphatidylethanolamine (ditetradecanoyl, n-C14:0) [periplasm]. Phosphatidylethanolamine transport via ABC system (n-C14:0, periplasm), encoded by WP_012205231.1 or WP_012207505.1.
- ATP [cytosol] + H2O [cytosol] + Phosphatidylethanolamine (ditetradec-7-enoyl, n-C14:1) [cytosol] -> ADP [cytosol] + H+ [cytosol] + Phosphate [cytosol] + Phosphatidylethanolamine (ditetradec-7-enoyl, n-C14:1) [periplasm]. Phosphatidylethanolamine transport via ABC system (n-C14:1, periplasm), encoded by WP_012205231.1 or WP_012207505.1.
- ATP [cytosol] + H2O [cytosol] + Phosphatidylethanolamine (dihexadecanoyl, n-C16:0) [cytosol] -> ADP [cytosol] + H+ [cytosol] + Phosphate [cytosol] + Phosphatidylethanolamine (dihexadecanoyl, n-C16:0) [periplasm]. Phosphatidylethanolamine transport via ABC system (n-C16:0, periplasm), encoded by WP_012205231.1 or WP_012207505.1.
- ATP [cytosol] + H2O [cytosol] + Phosphatidylethanolamine (dihexadec-9enoyl, n-C16:1) [cytosol] -> ADP [cytosol] + H+ [cytosol] + Phosphate [cytosol] + Phosphatidylethanolamine (dihexadec-9enoyl, n-C16:1) [periplasm]. Phosphatidylethanolamine transport via ABC system (n-C16:1, periplasm), encoded by WP_012205231.1 or WP_012207505.1.
- ATP [cytosol] + H2O [cytosol] + Phosphatidylethanolamine (dioctadecanoyl, n-C18:0) [cytosol] -> ADP [cytosol] + H+ [cytosol] + Phosphate [cytosol] + Phosphatidylethanolamine (dioctadecanoyl, n-C18:0) [periplasm]. Phosphatidylethanolamine transport via ABC system (n-C18:0, periplasm), encoded by WP_012205231.1 or WP_012207505.1.
- ATP [cytosol] + H2O [cytosol] + Phosphatidylethanolamine (dioctadec-11-enoyl, n-C18:1) [cytosol] -> ADP [cytosol] + H+ [cytosol] + Phosphate [cytosol] + Phosphatidylethanolamine (dioctadec-11-enoyl, n-C18:1) [periplasm]. Phosphatidylethanolamine transport via ABC system (n-C18:1, periplasm), encoded by WP_012205231.1 or WP_012207505.1.
- ATP [cytosol] + H2O [cytosol] + Phosphatidylglycerol (didodecanoyl, n-C12:0) [cytosol] -> ADP [cytosol] + H+ [cytosol] + Phosphate [cytosol] + Phosphatidylglycerol (didodecanoyl, n-C12:0) [periplasm]. Phosphatidylglycerol transport via ABC system (n-C12:0, periplasm), encoded by WP_012205231.1 or WP_012207505.1.
- ATP [cytosol] + H2O [cytosol] + Phosphatidylglycerol (ditetradecanoyl, n-C14:0) [cytosol] -> ADP [cytosol] + H+ [cytosol] + Phosphate [cytosol] + Phosphatidylglycerol (ditetradecanoyl, n-C14:0) [periplasm]. Phosphatidylglycerol transport via ABC system (n-C14:0, periplasm), encoded by WP_012205231.1 or WP_012207505.1.
- ATP [cytosol] + H2O [cytosol] + Phosphatidylglycerol (ditetradec-7-enoyl, n-C14:1) [cytosol] -> ADP [cytosol] + H+ [cytosol] + Phosphate [cytosol] + Phosphatidylglycerol (ditetradec-7-enoyl, n-C14:1) [periplasm]. Phosphatidylglycerol transport via ABC system (n-C14:1, periplasm), encoded by WP_012205231.1 or WP_012207505.1.
- ATP [cytosol] + H2O [cytosol] + Phosphatidylglycerol (dihexadecanoyl, n-C16:0) [cytosol] -> ADP [cytosol] + H+ [cytosol] + Phosphate [cytosol] + Phosphatidylglycerol (dihexadecanoyl, n-C16:0) [periplasm]. Phosphatidylglycerol transport via ABC system (n-C16:0, periplasm), encoded by WP_012205231.1 or WP_012207505.1.
- ATP [cytosol] + H2O [cytosol] + Phosphatidylglycerol (dihexadec-9-enoyl, n-C16:1) [cytosol] -> ADP [cytosol] + H+ [cytosol] + Phosphate [cytosol] + Phosphatidylglycerol (dihexadec-9-enoyl, n-C16:1) [periplasm]. Phosphatidylglycerol transport via ABC system (n-C16:1, periplasm), encoded by WP_012205231.1 or WP_012207505.1.
- ATP [cytosol] + H2O [cytosol] + Phosphatidylglycerol (dioctadecanoyl, n-C18:0) [cytosol] -> ADP [cytosol] + H+ [cytosol] + Phosphate [cytosol] + Phosphatidylglycerol (dioctadecanoyl, n-C18:0) [periplasm]. Phosphatidylglycerol transport via ABC system (n-C18:0, periplasm), encoded by WP_012205231.1 or WP_012207505.1.
- ATP [cytosol] + H2O [cytosol] + Phosphatidylglycerol (dioctadec-11-enoyl, n-C18:1) [cytosol] -> ADP [cytosol] + H+ [cytosol] + Phosphate [cytosol] + Phosphatidylglycerol (dioctadec-11-enoyl, n-C18:1) [periplasm]. Phosphatidylglycerol transport via ABC system (n-C18:1, periplasm), encoded by WP_012205231.1 or WP_012207505.1.
- ATP [cytosol] + H2O [cytosol] + Phosphatidylglycerophosphate (didodecanoyl, n-C12:0) [cytosol] -> ADP [cytosol] + H+ [cytosol] + Phosphate [cytosol] + Phosphatidylglycerophosphate (didodecanoyl, n-C12:0) [periplasm]. Phosphatidylglycerophosphate transport via ABC system (n-C12:0, periplasm), encoded by WP_012205231.1 or WP_012207505.1.
- ATP [cytosol] + H2O [cytosol] + Phosphatidylglycerophosphate (ditetradecanoyl, n-C14:0) [cytosol] -> ADP [cytosol] + H+ [cytosol] + Phosphate [cytosol] + Phosphatidylglycerophosphate (ditetradecanoyl, n-C14:0) [periplasm]. Phosphatidylglycerophosphate transport via ABC system (n-C14:0, periplasm), encoded by WP_012205231.1 or WP_012207505.1.
- ATP [cytosol] + H2O [cytosol] + Phosphatidylglycerophosphate (ditetradec-7-enoyl, n-C14:1) [cytosol] -> ADP [cytosol] + H+ [cytosol] + Phosphate [cytosol] + Phosphatidylglycerophosphate (ditetradec-7-enoyl, n-C14:1) [periplasm]. Phosphatidylglycerophosphate transport via ABC system (n-C14:1, periplasm), encoded by WP_012205231.1 or WP_012207505.1.
- ATP [cytosol] + H2O [cytosol] + Phosphatidylglycerophosphate (dihexadecanoyl, n-C16:0) [cytosol] -> ADP [cytosol] + H+ [cytosol] + Phosphate [cytosol] + Phosphatidylglycerophosphate (dihexadecanoyl, n-C16:0) [periplasm]. Phosphatidylglycerophosphate transport via ABC system (n-C16:0, periplasm), encoded by WP_012205231.1 or WP_012207505.1.
- ATP [cytosol] + H2O [cytosol] + Phosphatidylglycerophosphate (dihexadec-9-enoyl, n-C16:1) [cytosol] -> ADP [cytosol] + H+ [cytosol] + Phosphate [cytosol] + Phosphatidylglycerophosphate (dihexadec-9-enoyl, n-C16:1) [periplasm]. Phosphatidylglycerophosphate transport via ABC system (n-C16:1, periplasm), encoded by WP_012205231.1 or WP_012207505.1.
- ATP [cytosol] + H2O [cytosol] + Phosphatidylglycerophosphate (dioctadecanoyl, n-C18:0) [cytosol] -> ADP [cytosol] + H+ [cytosol] + Phosphate [cytosol] + Phosphatidylglycerophosphate (dioctadecanoyl, n-C18:0) [periplasm]. Phosphatidylglycerophosphate transport via ABC system (n-C18:0, periplasm), encoded by WP_012205231.1 or WP_012207505.1.
- ATP [cytosol] + H2O [cytosol] + Phosphatidylglycerophosphate (dioctadec-11-enoyl, n-C18:1) [cytosol] -> ADP [cytosol] + H+ [cytosol] + Phosphate [cytosol] + Phosphatidylglycerophosphate (dioctadec-11-enoyl, n-C18:1) [periplasm]. Phosphatidylglycerophosphate transport via ABC system (n-C18:1, periplasm), encoded by WP_012205231.1 or WP_012207505.1.
- H+ [periplasm] + L-Phenylalanine [periplasm] <-> H+ [cytosol] + L-Phenylalanine [cytosol]. L-phenylalanine reversible transport via proton symport (periplasm), encoded by WP_012202804.1 or WP_012204095.1 or WP_012206595.1.
- 3 Sodium [periplasm] + Phosphate [periplasm] -> 3 Sodium [cytosol] + Phosphate [cytosol]. Phosphate transport in via three Na+ symporter (periplasm), encoded by WP_013800898.1.
- H+ [periplasm] + Propionate (n-C3:0) [periplasm] -> H+ [cytosol] + Propionate (n-C3:0) [cytosol]. H+/Propionate symporter (periplasm), encoded by WP_012206861.1.
- Sodium [periplasm] + Propionate (n-C3:0) [periplasm] -> Sodium [cytosol] + Propionate (n-C3:0) [cytosol]. Na+/Propionate symporter (periplasm), encoded by WP_012206861.1 or WP_012207739.1.
- ATP [cytosol] + H2O [cytosol] + L-Proline [periplasm] -> ADP [cytosol] + H+ [cytosol] + Phosphate [cytosol] + L-Proline [cytosol]. L-proline transport via ABC system (periplasm), encoded by (WP_012204550.1 and WP_012204551.1 and WP_012204552.1) or (WP_012202297.1 and WP_012205438.1 and WP_012205439.1 and WP_012205440.1).
- H+ [periplasm] + L-Proline [periplasm] <-> H+ [cytosol] + L-Proline [cytosol]. L-proline reversible transport via proton symport (periplasm), encoded by WP_012204089.1 or WP_012207305.1 or WP_012207752.1.
- ATP [cytosol] + H2O [cytosol] + L-Prolinylglycine [periplasm] -> ADP [cytosol] + H+ [cytosol] + Phosphate [cytosol] + L-Prolinylglycine [cytosol]. L-Prolinylglycine (Pro-Gly) transport via ABC system (periplasm), encoded by WP_012207464.1 and WP_012207465.1 and WP_012207466.1 and WP_012207467.1 and WP_012207468.1.
- Sodium [periplasm] + L-Proline [periplasm] -> Sodium [cytosol] + L-Proline [cytosol]. Na+/Proline-L symporter (periplasm), encoded by WP_012207739.1.
- ATP [cytosol] + H2O [cytosol] + Putrescine [periplasm] -> ADP [cytosol] + H+ [cytosol] + Phosphate [cytosol] + Putrescine [cytosol]. Putrescine transport via ABC system (periplasm) (EC 3.6.3.31), encoded by WP_012206598.1.
- H+ [periplasm] + Pyruvate [periplasm] <-> H+ [cytosol] + Pyruvate [cytosol]. Pyruvate reversible transport via proton symport (periplasm), encoded by WP_012206861.1.
- Sodium [periplasm] + Pyruvate [periplasm] -> Sodium [cytosol] + Pyruvate [cytosol]. Pyruvate transport via sodium symport, encoded by WP_012206861.1.
- ATP [cytosol] + H2O [cytosol] + D-Ribose [periplasm] -> ADP [cytosol] + H+ [cytosol] + Phosphate [cytosol] + D-Ribose [cytosol]. D-ribose transport via ABC system (periplasm) (EC 3.6.3.17), encoded by WP_012205020.1.
- ATP [cytosol] + H2O [cytosol] + Salmochelin-S4 [cytosol] -> ADP [cytosol] + H+ [cytosol] + Phosphate [cytosol] + Salmochelin-S4 [periplasm]. Salmochelin S4 transport via ABC system periplasm, encoded by WP_012204002.1 or WP_012204901.1.
- Sodium [periplasm] + L-Serine [periplasm] -> Sodium [cytosol] + L-Serine [cytosol]. L-serine via sodium symport (periplasm), encoded by WP_043782088.1.
- H+ [periplasm] + Shikimate [periplasm] -> H+ [cytosol] + Shikimate [cytosol]. Shikimate transport in via proton symport (periplasm), encoded by WP_012206240.1 or WP_012207745.1.
- ATP [cytosol] + H2O [cytosol] + Sulfite [periplasm] -> ADP [cytosol] + H+ [cytosol] + Phosphate [cytosol] + Sulfite [cytosol]. Sulfite transport via ABC system (periplasm), encoded by WP_012206386.1 and WP_012206387.1 and WP_012206440.1 and WP_013801696.1.
- Spermidine [cytosol] + H+ [periplasm] -> H+ [cytosol] + Spermidine [periplasm]. Spermidine transport out via proton antiport (periplasm), encoded by WP_012206837.1.
- ATP [cytosol] + H2O [cytosol] + Sulfoacetate [periplasm] -> ADP [cytosol] + H+ [cytosol] + Phosphate [cytosol] + Sulfoacetate [cytosol]. Sulfoacetate transport via ABC system (periplasm), encoded by (WP_012202086.1 and WP_034398995.1 and WP_043782966.1) or (WP_012206220.1 and WP_012206436.1 and WP_012206438.1) or (WP_012206435.1 and WP_012206436.1 and WP_012206438.1) or (WP_012206436.1 and WP_012206438.1 and WP_012207417.1).
- D-tartrate [periplasm] <-> D-tartrate [cytosol]. D Tartrate facilitated transport periplasm, no gene assigned.
- ATP [cytosol] + H2O [cytosol] + Taurine [periplasm] -> ADP [cytosol] + H+ [cytosol] + Phosphate [cytosol] + Taurine [cytosol]. Taurine transport via ABC system (periplasm) (EC 3.6.3.36), encoded by (WP_012202086.1 and WP_034398995.1 and WP_043782966.1) or (WP_012206435.1 and WP_012206436.1 and WP_012206439.1).
- H+ [periplasm] + L-Tryptophan [periplasm] <-> H+ [cytosol] + L-Tryptophan [cytosol]. L-tryptophan reversible transport via proton symport (periplasm), encoded by WP_012202804.1 or WP_012206595.1.
- H+ [periplasm] + L-Tyrosine [periplasm] <-> H+ [cytosol] + L-Tyrosine [cytosol]. L-tyrosine reversible transport via proton symport (periplasm), encoded by WP_012202804.1 or WP_012204095.1 or WP_012206595.1.
- H+ [periplasm] + 4-Hydroxybenzoate [periplasm] <-> 4-Hydroxybenzoate [cytosol] + H+ [cytosol]. UHBZ1t LPAREN pp RPAREN, encoded by WP_012206252.1.
- H+ [periplasm] + Uracil [periplasm] -> H+ [cytosol] + Uracil [cytosol]. Uracil transport in via proton symport (periplasm), encoded by WP_012202026.1.
- Urea [periplasm] <-> Urea [cytosol]. Urea transport via facilitate diffusion (periplasm), no gene assigned.
- ATP [cytosol] + H2O [cytosol] + L-Valine [periplasm] -> ADP [cytosol] + H+ [cytosol] + Phosphate [cytosol] + L-Valine [cytosol]. L-valine transport via ABC system (periplasm), encoded by (WP_012202297.1 and WP_012205438.1 and WP_012205439.1 and WP_012205440.1) or (WP_012201971.1 and WP_012202200.1 and WP_012202504.1 and WP_012202507.1 and WP_012207150.1) or (WP_012204120.1 and WP_012207149.1 and WP_012207151.1 and WP_012207152.1 and WP_012207749.1) or (WP_012206134.1 and WP_012206135.1 and WP_012206136.1 and WP_012206137.1 and WP_012206138.1).
- H+ [periplasm] + L-Valine [periplasm] <-> H+ [cytosol] + L-Valine [cytosol]. L-valine reversible transport via proton symport (periplasm), encoded by WP_012207158.1.
- H+ [periplasm] + Vanillate [periplasm] <-> H+ [cytosol] + Vanillate [cytosol]. Vanillateproton symport transport, encoded by WP_012203284.1.
- H+ [periplasm] + Vanillin [periplasm] <-> H+ [cytosol] + Vanillin [cytosol]. Vanillinproton symport transport, encoded by WP_012203284.1.
- H+ [periplasm] + L-Xylulose [periplasm] -> H+ [cytosol] + L-Xylulose [cytosol]. L-xylulose transport in via proton symport (periplasm), encoded by WP_012205588.1 and WP_012205589.1 and WP_012205590.1.
- L-Arabinose [periplasm] + H+ [periplasm] <-> L-Arabinose [cytosol] + H+ [cytosol]. L-arabinose transport via proton symport (periplasm), no gene assigned.
- L-Arabinose [cytosol] + H+ [periplasm] -> H+ [cytosol] + L-Arabinose [periplasm]. L-arabinose transport via proton antiport (periplasm), encoded by WP_012204124.1.
- ATP [cytosol] + H2O [cytosol] + L-Arginine [periplasm] -> ADP [cytosol] + L-Arginine [cytosol] + H+ [cytosol] + Phosphate [cytosol]. L-arginine transport via ABC system (periplasm) (EC 3.6.3.21), encoded by (WP_012202297.1 and WP_012207336.1) or (WP_012202297.1 and WP_012205438.1 and WP_012205439.1 and WP_012205440.1).
- L-Arginine [cytosol] + H+ [periplasm] -> H+ [cytosol] + L-Arginine [periplasm]. L-arginine transport out via proton antiport (cytoplasm to periplasm), encoded by WP_012204685.1.
- H+ [periplasm] + Arsenate [periplasm] <-> Arsenate [cytosol] + H+ [cytosol]. Arsenate reversible transport via symport (periplasm), encoded by WP_012207146.1.
- Arsenate [cytosol] + Sodium [periplasm] -> Sodium [cytosol] + Arsenate [periplasm]. Arsenate transporter via sodium antiport (periplasm), encoded by WP_012202422.1.
- ATP [cytosol] + H2O [cytosol] + L-Cysteine [periplasm] -> ADP [cytosol] + L-Cysteine [cytosol] + H+ [cytosol] + Phosphate [cytosol]. L-cysteine uptake via ABC system (periplasm) (EC 3.6.3.21), encoded by WP_012207335.1 and WP_012207336.1 and WP_012207337.1.
- L-Cysteine [cytosol] -> L-Cysteine [periplasm]. L-cysteine export via facilitated transport, encoded by WP_012202526.1 or WP_012204091.1 or WP_012204260.1 or WP_012205495.1.
- H+ [periplasm] + D Arabinose [periplasm] -> H+ [cytosol] + D Arabinose [cytosol]. D-arabinose transport via proton symport (periplasm), no gene assigned.
- H+ [periplasm] + D Arabinose [cytosol] -> H+ [cytosol] + D Arabinose [periplasm]. D-arabinose transport via proton antiport (periplasm), encoded by WP_012204124.1 or WP_012204546.1.
- H+ [cytosol] + Indole [cytosol] -> H+ [periplasm] + Indole [periplasm]. Indole transport via proton symport, irreversible (periplasm), encoded by WP_012202433.1 or WP_043783478.1 or (WP_012202433.1 and WP_012205206.1) or (WP_012202433.1 and WP_012205206.1 and WP_012205783.1).
- H+ [periplasm] + Indole [periplasm] <-> H+ [cytosol] + Indole [cytosol]. Indole transport via proton symport, reversible (periplasm), no gene assigned.
- Lactose [cytosol] + H+ [periplasm] -> H+ [cytosol] + Lactose [periplasm]. Lactose transport via proton aniport (periplasm), encoded by WP_012204124.1.
- H+ [periplasm] + Lactose [periplasm] <-> H+ [cytosol] + Lactose [cytosol]. Lactose transport via proton symport (periplasm), no gene assigned.
- ATP [cytosol] + H2O [cytosol] + L-Lysine [periplasm] -> ADP [cytosol] + H+ [cytosol] + L-Lysine [cytosol] + Phosphate [cytosol]. L-lysine transport via ABC system (periplasm) (EC 3.6.3.21), encoded by WP_012202297.1 and WP_012207336.1.
- L-Lysine [cytosol] + H+ [periplasm] -> H+ [cytosol] + L-Lysine [periplasm]. L-lysine transport out via proton antiport (cytoplasm to periplasm), encoded by WP_012204685.1 or WP_012207244.1.
- H+ [periplasm] + L-Lysine [periplasm] -> H+ [cytosol] + L-Lysine [cytosol]. L-lysine transport in via proton symport (periplasm), encoded by WP_012206121.1.
- H+ [periplasm] + Melibiose [periplasm] -> H+ [cytosol] + Melibiose [cytosol]. Melibiose transport in via symport (periplasm), no gene assigned.
- Melibiose [cytosol] + H+ [periplasm] -> H+ [cytosol] + Melibiose [periplasm]. Melibiose transport in via antiport (periplasm), encoded by WP_012204124.1.
- 2 H+ [periplasm] + Succinate [periplasm] -> 2 H+ [cytosol] + Succinate [cytosol]. Succinate transport via proton symport (2 H) (periplasm), encoded by WP_012204771.1.
- Succinate [cytosol] + L-tartrate [periplasm] <-> L-tartrate [cytosol] + Succinate [periplasm]. Tartrate/succinate antiporter (periplasm), no gene assigned.
- ATP [cytosol] + H2O [cytosol] + L-Threonine [periplasm] -> ADP [cytosol] + H+ [cytosol] + Phosphate [cytosol] + L-Threonine [cytosol]. L-threonine transport via ABC system (periplasm), encoded by WP_012206134.1 and WP_012206135.1 and WP_012206136.1 and WP_012206137.1 and WP_012206138.1.
- L-Threonine [cytosol] + H+ [periplasm] -> H+ [cytosol] + L-Threonine [periplasm]. L-threonine efflux transport via proton antiport (periplasm), encoded by WP_012204688.1 or WP_012205801.1.
- Sodium [periplasm] + L-Threonine [periplasm] -> Sodium [cytosol] + L-Threonine [cytosol]. L-threonine  via sodium symport (periplasm), encoded by WP_043782088.1.